Arginine and proline metabolism in Lachnoanaerobaculum saburreum DSM 3986
Subsystem of EMBL GEMs Lachnoanaerobaculum saburreum DSM 3986, a genome-scale metabolic model of Lachnoanaerobaculum saburreum DSM 3986. It holds 28 reactions and 17 genes.
The model file names no subsystems; reactions are grouped by the subsystem or pathway that their identifiers have in BiGG, VMH, KEGG or MetaCyc, so a group may be only a fragment of its pathway.

1. Acetylornithine deacetylase (ACODA), EC 3.5.1.16
   N2-Acetyl-L-ornithine + H2O -> Acetate + Ornithine  (cytosol)

2. Ornithine carbamoyltransferase (OCBT), EC 2.1.3.3
   Carbamoyl phosphate + Ornithine <-> L-Citrulline + H+ + Phosphate  (cytosol)
   Genes: WP_008751931.1 or WP_008752299.1

3. Argininosuccinate synthase (ARGSS), EC 6.3.4.5
   L-Aspartate + ATP + L-Citrulline -> AMP + N(omega)-(L-Arginino)succinate + H+ + Diphosphate  (cytosol)
   Genes: WP_008751765.1

4. Argininosuccinate lyase (ARGSL), EC 4.3.2.1
   N(omega)-(L-Arginino)succinate <-> L-Arginine + Fumarate  (cytosol)
   Genes: WP_008751310.1

5. Arginine decarboxylase (ARGDC), EC 4.1.1.19
   L-Arginine + H+ -> Agmatine + CO2  (cytosol)
   Genes: WP_008752432.1

6. Agmatinase (AGMT), EC 3.5.3.11
   Agmatine + H2O -> Putrescine + Urea  (cytosol)

7. Putrescine Transaminase (PTRCTA), EC 2.6.1.82
   2-Oxoglutarate + Putrescine -> 4-Aminobutanal + L-Glutamate  (cytosol)

8. Aminobutyraldehyde dehydrogenase (ABUTD), EC 1.2.1.3
   4-Aminobutanal + H2O + Nicotinamide adenine dinucleotide -> 4-Aminobutanoate + 2 H+ + Nicotinamide adenine dinucleotide - reduced  (cytosol)
   Genes: WP_040461491.1

9. N-acetylglutamate synthase (ACGS), EC 2.3.1.1
   Acetyl-CoA + L-Glutamate -> N-Acetyl-L-glutamate + Coenzyme A + H+  (cytosol)
   Genes: WP_008750351.1

10. Acetylglutamate kinase (ACGK), EC 2.7.2.8
   N-Acetyl-L-glutamate + ATP -> N-Acetyl-L-glutamyl 5-phosphate + ADP  (cytosol)
   Genes: WP_008750352.1

11. N-acetyl-g-glutamyl-phosphate reductase (AGPR), EC 1.2.1.38
   N-Acetyl-L-glutamate 5-semialdehyde + Nicotinamide adenine dinucleotide phosphate + Phosphate <-> N-Acetyl-L-glutamyl 5-phosphate + H+ + Nicotinamide adenine dinucleotide phosphate - reduced  (cytosol)
   Genes: WP_008750349.1

12. Acetylornithine transaminase (ACOTA), EC 2.6.1.11
   N2-Acetyl-L-ornithine + 2-Oxoglutarate <-> N-Acetyl-L-glutamate 5-semialdehyde + L-Glutamate  (cytosol)
   Genes: WP_008750353.1

13. Glutamate 5-kinase (GLU5K), EC 2.7.2.11
   ATP + L-Glutamate -> ADP + L-Glutamate 5-phosphate  (cytosol)
   Genes: WP_040461243.1

14. Glutamate-5-semialdehyde dehydrogenase (G5SD), EC 1.2.1.41
   L-Glutamate 5-phosphate + H+ + Nicotinamide adenine dinucleotide phosphate - reduced -> L-Glutamate 5-semialdehyde + Nicotinamide adenine dinucleotide phosphate + Phosphate  (cytosol)
   Genes: WP_008750753.1

15. L-glutamate 5-semialdehyde dehydratase (spontaneous) (G5SADs)
   L-Glutamate 5-semialdehyde -> 1-Pyrroline-5-carboxylate + H+ + H2O  (cytosol)
   Genes: none (spontaneous)

16. Pyrroline-5-carboxylate reductase (P5CR), EC 1.5.1.2
   1-Pyrroline-5-carboxylate + 2 H+ + Nicotinamide adenine dinucleotide phosphate - reduced -> Nicotinamide adenine dinucleotide phosphate + L-Proline  (cytosol)
   Genes: WP_008750917.1

17. Pyrroline-5-carboxylate reductase(nadh) (P5CRx), EC 1.5.99.8
   1-Pyrroline-5-carboxylate + 2 H+ + Nicotinamide adenine dinucleotide - reduced -> Nicotinamide adenine dinucleotide + L-Proline  (cytosol)
   Genes: WP_008750917.1

18. Glutamate 5 semialdehyde dehydrogenase (G5SD2), EC 1.2.1.41
   L-Glutamate 5-phosphate + H+ + Nicotinamide adenine dinucleotide - reduced -> L-Glutamate 5-semialdehyde + Nicotinamide adenine dinucleotide + Phosphate  (cytosol)
   Genes: WP_008750753.1

19. 2-keto-4-methylthiobutyrate transamination (UNK3), EC 2.6.1.5, 2.6.1.57
   L-Glutamate + 2-keto-4-methylthiobutyrate -> 2-Oxoglutarate + L-Methionine  (cytosol)
   Genes: WP_008751993.1

20. Ornithine transaminase (ORNTA), EC 2.6.1.13
   2-Oxoglutarate + Ornithine -> L-Glutamate + L-Glutamate 5-semialdehyde  (cytosol)
   Genes: WP_008750353.1

21. Spermidine synthase (SPMS), EC 2.5.1.16
   S-Adenosylmethioninamine + Putrescine -> 5-Methylthioadenosine + H+ + Spermidine  (cytosol)

22. Methylthioadenosine nucleosidase (MTAN), EC 3.2.2.9
   5-Methylthioadenosine + H2O -> 5-Methylthio-D-ribose + Adenine  (cytosol)
   Genes: WP_008750270.1

23. 5-methylthioribose kinase (MTRK), EC 2.7.1.100
   5-Methylthio-D-ribose + ATP -> ADP + H+ + 5-Methylthio-5-deoxy-D-ribose 1-phosphate  (cytosol)
   Genes: WP_008750285.1

24. 5-methylthioribose-1-phosphate isomerase (MTRI), EC 5.3.1.23
   5-Methylthio-5-deoxy-D-ribose 1-phosphate <-> 5-Methylthio-5-deoxy-D-ribulose 1-phosphate  (cytosol)
   Genes: WP_040461078.1

25. 5-Methylthio-5-deoxy-D-ribulose 1-phosphate dehydratase (MDRPD), EC 4.2.1.109
   5-Methylthio-5-deoxy-D-ribulose 1-phosphate -> H2O + 2,3-diketo-5-methylthio-1-phosphopentane  (cytosol)

26. 2 3 diketo 5 methylthio 1 phosphopentane degradation reaction (DKMPPD2)
   3 H2O + 2,3-diketo-5-methylthio-1-phosphopentane -> Formate + 6 H+ + Phosphate + 2-keto-4-methylthiobutyrate  (cytosol)

27. Ornithine Decarboxylase (ORNDC), EC 4.1.1.17
   H+ + Ornithine -> CO2 + Putrescine  (cytosol)
   Genes: WP_008752432.1

28. Adenosylmethionine decarboxylase (ADMDC), EC 4.1.1.50
   S-Adenosyl-L-methionine + H+ -> S-Adenosylmethioninamine + CO2  (cytosol)